One subsystem of blankName (saracardoso/Metabolic_Models), a genome-scale metabolic model of Homo sapiens: 19 reactions and 16 genes.

- FAD + linoleoyl-CoA -> FADH2 + trans,cis,cis-2,9,12-octadecatrienoyl-CoA in the mitochondria. MAR03275 (EC 1.3.8.7, 1.3.8.8, 1.3.8.9, 1.3.99.-), encoded by ACADVL or ACADL or ACADM or ACAD9. PMID 8973539, 10407780, 11356167. MetaNetX MNXR125224.
- H2O + trans,cis,cis-2,9,12-octadecatrienoyl-CoA -> (3S)-3-hydroxylinoleoyl-CoA in the mitochondria. MAR03277 (EC 4.2.1.17), encoded by HADHA and EHHADH and ECHS1. PMID 9920399, 10407780, 7923814, 9568246.
- (3S)-3-hydroxylinoleoyl-CoA + NAD+ -> 3-oxolinoleoyl-CoA + H+ + NADH in the mitochondria. MAR03278 (EC 1.1.1.35, 1.1.1.211), encoded by HSD17B10 and HADHA and HADH. PMID 7846063.
- 3-oxolinoleoyl-CoA + CoA -> acetyl-CoA + cis,cis-palmito-7,10-dienoyl-CoA in the mitochondria. MAR03279 (EC 2.3.1.16, 1.1.1.211), encoded by HADHA and HADHB and ACAA2. PMID 10407780, 9920399, 7923814, 9568246.
- cis,cis-palmito-7,10-dienoyl-CoA + FAD -> FADH2 + trans,cis,cis-2,7,10-hexadecatrienoyl-CoA in the mitochondria. MAR03280 (EC 1.3.8.7, 1.3.8.8, 1.3.8.9, 1.3.99.-), encoded by ACADVL or ACADL or ACADM or ACAD9. PMID 8973539, 10407780, 11356167.
- H2O + trans,cis,cis-2,7,10-hexadecatrienoyl-CoA -> (3S)-3-hydroxy-cis,cis-palmito-7,10-dienoyl-CoA in the mitochondria. MAR03281 (EC 4.2.1.17), encoded by HADHA and EHHADH and ECHS1. PMID 9920399, 9568246, 7923814, 10407780, 7775433, 10407780.
- (3S)-3-hydroxy-cis,cis-palmito-7,10-dienoyl-CoA + NAD+ -> 3-oxo-cis,cis-7,10-hexadecadienoyl-CoA + H+ + NADH in the mitochondria. MAR03282 (EC 1.1.1.35, 1.1.1.211), encoded by HSD17B10 and HADHA and HADH. PMID 10407780, 7775433.
- 3-oxo-cis,cis-7,10-hexadecadienoyl-CoA + CoA -> acetyl-CoA + cis,cis-myristo-5,8-dienoyl-CoA in the mitochondria. MAR03283 (EC 2.3.1.16, 1.1.1.211), encoded by HADHA and HADHB and ACAA2. PMID 10407780, 9568246, 7923814, 9920399, 7775433, 10407780.
- cis,cis-myristo-5,8-dienoyl-CoA + FAD -> FADH2 + trans-2-cis,cis-5,8-tetradecatrienoyl-CoA in the mitochondria. MAR03284 (EC 1.3.8.7, 1.3.8.8, 1.3.8.9, 1.3.99.-), encoded by ACADVL or ACADL or ACADM or ACAD9. PMID 8973539, 10407780, 11356167.
- H2O + trans-2-cis,cis-5,8-tetradecatrienoyl-CoA -> 3(S)-hydroxy-(5Z,8Z)-tetradecadienoyl-CoA in the mitochondria. MAR03285 (EC 4.2.1.17), encoded by HADHA and EHHADH and ECHS1.
- 3(S)-hydroxy-(5Z,8Z)-tetradecadienoyl-CoA + NAD+ -> 3-oxo-cis,cis-5,8-tetradecadienoyl-CoA + H+ + NADH in the mitochondria. MAR03286 (EC 1.1.1.35, 1.1.1.211), encoded by HSD17B10 and HADHA and HADH.
- 3-oxo-cis,cis-5,8-tetradecadienoyl-CoA + CoA -> acetyl-CoA + cis,cis-3,6-dodecadienoyl-CoA in the mitochondria. MAR03287 (EC 2.3.1.16, 1.1.1.211), encoded by HADHA and HADHB and ACAA2.
- cis,cis-3,6-dodecadienoyl-CoA -> trans,cis-lauro-2,6-dienoyl-CoA in the mitochondria. MAR03288 (EC 5.3.3.8, 5.3.3.-), encoded by ECH1 or ECI1 or ECI2 or EHHADH. PMID 10407780. KEGG R04756; MetaNetX MNXR109096.
- H2O + trans,cis-lauro-2,6-dienoyl-CoA -> (3S)-3-hydroxydodec-cis-6-enoyl-CoA in the mitochondria. MAR03290 (EC 4.2.1.17), encoded by HADHA and EHHADH and ECHS1. PMID 9920399, 10407780, 7923814, 9568246. MetaNetX MNXR125225.
- (3S)-3-hydroxydodec-cis-6-enoyl-CoA + NAD+ -> 3-oxolaur-6-cis-enoyl-CoA + H+ + NADH in the mitochondria. MAR03292 (EC 1.1.1.35, 1.1.1.211), encoded by HSD17B10 and HADHA and HADH.
- 3-oxolaur-6-cis-enoyl-CoA + CoA -> 4-cis-decenoyl-CoA + acetyl-CoA in the mitochondria. MAR03293 (EC 2.3.1.16, 1.1.1.211), encoded by HADHA and HADHB and ACAA2. PMID 7923814, 9920399, 10407780, 9568246.
- 4-cis-decenoyl-CoA + FAD -> 2-trans-4-cis-decadienoyl-CoA + FADH2 in the mitochondria. MAR03294 (EC 1.3.8.7, 1.3.8.8, 1.3.8.9, 1.3.99.-), encoded by ACADVL or ACADL or ACADM or ACAD9. PMID 8973539, 10407780, 11356167.
- 2-trans-4-cis-decadienoyl-CoA + H+ + NADH -> NAD+ + trans-3-decenoyl-CoA in the mitochondria. MAR03296 (EC 1.3.1.34), encoded by DECR1 or DECR2. PMID 7775433, 11356164. MetaNetX MNXR124610. Closed in the default model.
- (2E)-decenoyl-CoA <-> trans-3-decenoyl-CoA in the mitochondria. MAR03298 (EC 5.3.3.8), encoded by ECI1 or ECI2. PMID 11356164, 7775433. MetaNetX MNXR118942.

Subsystem: Beta oxidation of di-unsaturated fatty acids (n-6) (mitochondrial)